Bacterial secretion system - Salmonella enterica subsp. enterica serovar Agona SL483
KEGG pathway sea03070
Organism: Salmonella enterica subsp. enterica serovar Agona SL483 (Prokaryotes > Bacteria > Enterobacteria > Salmonella)
Genes are placed on KEGG's reference pathway by orthology. The organism may not use every step.
Class: Environmental Information Processing > Membrane transport

[Genes]
  SeAg_B3367: outer membrane protein TolC [K12340]
  eprI (SeAg_B1767): type III secretion apparatus needle protein [K03221]
  eprI (SeAg_B2995): type III secretion apparatus needle protein [K03221]
  SeAg_B1778: type III secretion outer membrane pore, YscC/HrcC family [K03219]
  SeAg_B1764: type III secretion apparatus lipoprotein, YscJ/HrcJ family [K03222]
  epaP (SeAg_B1754): type III secretion apparatus protein, YscR/HrcR family [K03226]
  epaR (SeAg_B1753): type III secretion apparatus protein SpaR/YscT/HrcT [K03228]
  SeAg_B1752: secretion system apparatus protein SsaU [K03229]
  SeAg_B1759: secretion system apparatus SsaV [K03230]
  SeAg_B3018: invasion protein InvA [K03230]
  SeAg_B1758: type III secretion apparatus H+-transporting two-sector ATPase [K03224; EC 7.4.2.8]
  epaO (SeAg_B1755): type III secretion apparatus protein, YscQ/HrcQ family [K03225]
  epaO (SeAg_B3013): type III secretion apparatus protein, YscQ/HrcQ family [K03225]
  secD (SeAg_B0446): protein-export membrane protein SecD [K03072]
  secF (SeAg_B0447): protein-export membrane protein SecF [K03074]
  secE (SeAg_B4389): preprotein translocase subunit secE [K03073]
  secG (SeAg_B3482): preprotein translocase, SecG subunit [K03075]
  secY (SeAg_B3616): preprotein translocase, SecY subunit [K03076]
  yajC (SeAg_B0445): preprotein translocase, YajC subunit [K03210]
  SeAg_B4069: inner membrane protein OxaA [K03217]
  secA (SeAg_B0153): preprotein translocase, SecA subunit [K03070; EC 7.4.2.8]
  SeAg_B3773: cell division protein FtsY [K03110]
  secB (SeAg_B3919): protein-export chaperone SecB [K03071]
  ffh (SeAg_B2823): signal recognition particle protein [K03106; EC 3.6.5.4]
  SeAg_B4204: Sec-independent protein translocase protein TatA [K03116]
  SeAg_B4205: Sec-independent protein translocase protein TatB [K03117]
  tatC (SeAg_B4206): twin arginine-targeting protein translocase TatC [K03118]
  SeAg_B0673: twin arginine-targeting protein translocase, TatA/E family [K03425]
  SeAg_A0033: conjugal transfer protein [K03194]
  SeAg_A0029: putative conjugal transfer protein [K03200]
  SeAg_A0026: conjugal transfer outer membrane protein [K03204]
  SeAg_A0038: putative conjugal transfer protein [K03201]
  SeAg_A0027: conjugal transfer protein [K03203]
  SeAg_A0025: conjugal transfer protein [K03195]
  SeAg_A0030: conjugal transfer protein [K03199; EC 7.4.2.8]
  virB (SeAg_A0024): P-type DNA transfer ATPase VirB11 [K03196; EC 7.4.2.8]
  SeAg_A0023: conjugal transfer protein [K03205; EC 7.4.2.8]
  SeAg_B1114: type VI secretion system Vgr family protein [K11904]
  SeAg_B1113: hcp [K11903]
  SeAg_B3302: putative cytoplasmic protein [K11903]
  SeAg_B1105: type VI secretion lipoprotein, VC_A0113 family [K11906]
  icmF (SeAg_B1099): type VI secretion protein IcmF [K11891]
  SeAg_B1103: Aec26 [K11892]
  clpV (SeAg_B1102): type VI secretion ATPase, ClpV1 family [K11907]
